Aminobenzoate degradation in Leptospira interrogans
Subsystem of 173.210 (emmamglass/PATHGENN), a genome-scale metabolic model of Leptospira interrogans. It holds 5 reactions and 9 genes.
The model file names no subsystems; reactions are grouped by the subsystem or pathway that their identifiers have in BiGG, VMH, KEGG or MetaCyc, so a group may be only a fragment of its pathway.
Gene identifiers with a prefix, such as fbt:D770_25305, appear to be sequence matches in KEGG and can belong to other species.

reaction | equation | compartment | EC | gene rule | PMID
rxn03869_c: Acylamide aminohydrolase | Benzamide + H2O => Benzoate + NH3 | cytosol | 3.5.1.4 | fbt:D770_25305 or lil:LA_1333 or lagg:B0E33_10030 | -
rxn00921_c: 4-Hydroxybenzoate Carboxy-Lyase (Phenol-Forming) | 4-Hydroxybenzoate + H+ => Phenol + CO2 | cytosol | 4.1.1.61 | lis:LIL_11734 or lil:LA_2335 or din:Selin_2041 | -
rxn03969_c: vanillin:NAD oxidoreductase | Vanillin + H2O + NAD <=> Vanillate + NADH + 2 H+ | cytosol | 1.2.1.67 | pstg:E8M01_18255 | -
rxn27618_c: 4-Nitrophenylphosphatase | 4-Nitrophenyl phosphate + H2O <=> PNP + Phosphate | cytosol | 3.1.3.1, 3.1.3.2, 3.1.3.41 | got:AXE85_03695 | -
rxn01034_c: Benzoyl phosphate phosphohydrolase | Benzoyl phosphate + H2O => Phosphate + H+ + Benzoate | cytosol | 3.6.1.7 | lil:LA_3975 | -